One subsystem of 0_base (AuReMe/MeneVal), a genome-scale metabolic model of an organism or community that the file does not name: 5 reactions and 63 genes.
The model file names no subsystems; reactions are grouped by the subsystem or pathway that their identifiers have in BiGG, VMH, KEGG or MetaCyc, so a group may be only a fragment of its pathway.

1. RXN-16992
   D-tagatofuranose 6-phosphate ⇌ keto-D-tagatose 6-phosphate  (cytosol)

2. Galactitol-1-phosphate 5-dehydrogenase
   NAD+ + galactitol 1-phosphate ⇌ NADH + keto-D-tagatose 6-phosphate + H+  (cytosol)
   Genes: c2616

3. Putative tagatose 6-phosphate kinase agaZ
   D-tagatofuranose 6-phosphate + ATP → D-tagatofuranose 1,6-bisphosphate + H+ + ADP  (cytosol)
   Genes: (c3887) or (c2620)

4. Tagatose-bisphosphate aldolase gatY
   D-tagatofuranose 1,6-bisphosphate → D-glyceraldehyde 3-phosphate + glycerone phosphate  (cytosol)
   Genes: (c4018 and c2621) or (c3887) or (c2620) or (c3894) or (c4018) or (c4827) or (c2621)

5. Nitrogen regulatory IIA protein
   an [HPr protein]-Nπ-phospho-L-histidine [cytosol] + galactitol [extracellular] → galactitol 1-phosphate [cytosol] + an [HPr]-L-histidine [cytosol]
   Genes: (c1373) or (c2137) or (c1959) or (c2962) or (c0755) or (c2618) or (c2702) or (c2013) or (c5283) or (c2950) or (c3895) or (c3888) or (c2223) or (c1958) or (c2952) or (c5339) or (c2619) or (c3257) or (c4487) or (c4644) or (c4416) or (c4907) or (c4486) or (c4758) or (c2926) or (c2704) or (c5406) or (c3258) or (c4984) or (c4278) or (c2925) or (c3256) or (c4279) or (c4906) or (c2224) or (c1957) or (c3516) or (c3897) or (c3964) or (c3515) or (c3896) or (c0158) or (c3891) or (c2951) or (c4277) or (c2136) or (c3408) or (c4908) or (c4912) or (c2617) or (c2135) or (c2226) or (c2922) or (c4985) or (c0458) or (c5284)

Subsystem: galactitol degradation